A KEGG organism pathway
Organism: Halomonas sp. M1 (Prokaryotes > Bacteria > other Gammaproteobacteria > Halomonas)
The steps and any description are KEGG's general ones. This genome's genes are matched to them by orthology.
Only part of this genome's gene assignments is listed here.

Reactions
L-Glutamate => L-Glutamyl 5-phosphate. ATP + L-Glutamate <=> ADP + L-Glutamyl 5-phosphate (R00239, EC 2.7.2.11). Catalysed by glutamate 5-kinase: proB (P8S55_12800).

This pathway is Carbapenem biosynthesis - Halomonas sp. M1.
KEGG pathway hamz00332
Class: Metabolism > Biosynthesis of other secondary metabolites
